One subsystem of SRR9220472.asm1 (Gibbons-Lab/2021_microbiome_course_data), a genome-scale metabolic model of an organism or community that the file does not name: 8 reactions and 2 genes.
The model file names no subsystems; reactions are grouped by the subsystem or pathway that their identifiers have in BiGG, VMH, KEGG or MetaCyc, so a group may be only a fragment of its pathway.

- H2O + NADH => (R)-NADHX in the cytosol. NADH hydratase, encoded by k141_15_107 (can also be spontaneous).
- Adenosine 5'-(3-{5-[(2S)-5-carbamoyl-2-hydroxy-3,4-dihydropyridin-1-yl]-5-deoxy-?-D-ribofuranosyl} dihydrogen diphosphate) <=> (R)-NADHX in the cytosol. NADHX epimerase, encoded by k141_7_347.
- H2O + NADH => Adenosine 5'-(3-{5-[(2S)-5-carbamoyl-2-hydroxy-3,4-dihydropyridin-1-yl]-5-deoxy-?-D-ribofuranosyl} dihydrogen diphosphate) in the cytosol. NADH hydratase, encoded by k141_15_107 (can also be spontaneous).
- ADP + Adenosine 5'-(3-{5-[(2S)-5-carbamoyl-2-hydroxy-3,4-dihydropyridin-1-yl]-5-deoxy-?-D-ribofuranosyl} dihydrogen diphosphate) => AMP + H+ + NADH + Phosphate in the cytosol. NADHX dehydratase, encoded by k141_7_347.
- H2O + NADPH => (R)-NADPHX in the cytosol. NADPH hydratase, encoded by k141_15_107 (can also be spontaneous).
- (R)-NADPHX <=> (S)-NADPHX in the cytosol. NADPHX epimerase, encoded by k141_7_347.
- ADP + (S)-NADPHX => AMP + H+ + NADPH + Phosphate in the cytosol. NADPHX dehydratase, encoded by k141_7_347.
- H2O + NADPH => (S)-NADPHX in the cytosol. NADPH hydratase, encoded by k141_15_107 (can also be spontaneous).

Subsystem: Metabolite Repair